Carbohydrates AminosugarsMetabolism in an organism or community that the file does not name
Subsystem of pber (Chenmengpin/computational-biology), a genome-scale metabolic model of an organism or community that the file does not name. It holds 3 reactions and 3 genes.

- Dolichol(11subunits)phosphate + UDP-N-acetyl-D-glucosamine → N-Acetyl-D-glucosaminyldiphosphodolichol(11) + UMP in the cytosol. GLCNACPT dolp11, encoded by PBANKA_121730 or PBANKA_122430.
- Dolichol(12subunits)phosphate + UDP-N-acetyl-D-glucosamine → N-Acetyl-D-glucosaminyldiphosphodolichol(12) + UMP in the cytosol. GLCNACPT dolp12, encoded by PBANKA_121730 or PBANKA_122430.
- chitin + 2 H2O → 3 N Acetyl D glucosamine in the cytosol. chitinase, encoded by PBANKA_080050.

Genes: PBANKA_121730, PBANKA_122430, PBANKA_080050